Butanoate metabolism in Mesorhizobium sp. (strain BNC1)
Subsystem of Path2Models BMID000000140288, a genome-scale metabolic model of Mesorhizobium sp. (strain BNC1). It holds 26 reactions and 63 genes.
The model assigns no subsystems; reactions are grouped by the KEGG pathway of their KEGG reaction, so a group may be only a fragment of its pathway. Arrows are two-way because the pipeline did not curate directions.

- H(+) + crotonoyl-CoA(4-) + FADH2 <-> H(+) + butanoyl-CoA + FAD in the intracellular. Butanoyl-CoA:oxygen 2-oxidoreductase (EC 1.3.3.6, 1.3.8.1, 1.3.8.7, 1.3.99.-, 1.3.99.2, 1.3.99.3), encoded by Meso_3036 or Meso_0023 or Meso_0723 or Meso_3278 or Meso_3279 or Meso_3281.
- H(+) + NADH(2-) + crotonoyl-CoA(4-) <-> butanoyl-CoA + NAD(+) in the intracellular. Butanoyl-CoA:(acceptor) 2,3-oxidoreductase (EC 1.3.1.44, 1.3.8.1, 1.3.99.2), encoded by Meso_0023 or Meso_0723 or Meso_3036 or Meso_3278 or Meso_3279 or Meso_3281.
- H(+) + butanoyl-CoA + NADPH <-> butanal + CoA + NADP(+) in the intracellular. butanal:NADP+ oxidoreductase (CoA-acylating) (EC 1.2.1.10, 1.2.1.57), no gene assigned.
- H(+) + butanal + NADPH <-> butan-1-ol + NADP(+) in the intracellular. R03545 (EC 1.1.1.-), no gene assigned.
- H(+) + NADH(2-) + butanal <-> butan-1-ol + NAD(+) in the intracellular. R03544 (EC 1.1.1.-), no gene assigned.
- H(+) + NADH(2-) + acetoacetyl-CoA(4-) <-> (S)-3-hydroxybutanoyl-CoA(4-) + NAD(+) in the intracellular. (S)-3-Hydroxybutanoyl-CoA:NAD+ oxidoreductase (EC 1.1.1.157, 1.1.1.211, 1.1.1.35), encoded by Meso_0021 or Meso_1524 or Meso_3751 or Meso_2946 or Meso_2948 or Meso_3035.
- H2O + crotonoyl-CoA(4-) <-> (S)-3-hydroxybutanoyl-CoA(4-) in the intracellular. (S)-3-Hydroxybutanoyl-CoA hydro-lyase (EC 4.2.1.-, 4.2.1.116, 4.2.1.17, 4.2.1.55), encoded by Meso_0021 or Meso_1524 or Meso_3752 or Meso_4101 or MetaCyc_GI09_4546_MONOMER or MetaCyc_GI09_488_MONOMER or MetaCyc_GI09_1972_MONOMER or MetaCyc_GI09_3344_MONOMER or MetaCyc_GI09_3703_MONOMER.
- (R)-3-hydroxybutanoyl-CoA(4-) <-> (S)-3-hydroxybutanoyl-CoA(4-) in the intracellular. (S)-3-Hydroxybutanoyl-CoA 3-epimerase (EC 5.1.2.3), encoded by Meso_0021 or Meso_1524.
- H(+) + acetoacetyl-CoA(4-) + NADPH <-> (S)-3-hydroxybutanoyl-CoA(4-) + NADP(+) in the intracellular. (S)-3-Hydroxybutanoyl-CoA:NADP+ oxidoreductase (EC 1.1.1.157, 1.1.1.35), encoded by Meso_2946 or Meso_2948 or Meso_3035 or Meso_0021 or Meso_1524 or Meso_3751.
- 2 H(+) + succinate(2-) + NADPH <-> 4-oxobutanoate + H2O + NADP(+) in the intracellular. Succinate-semialdehyde:NADP+ oxidoreductase (EC 1.2.1.16, 1.2.1.79), encoded by Meso_1053 or Meso_1323 or Meso_4451 or MetaCyc_GI09_1067_MONOMER or MetaCyc_GI09_1345_MONOMER or MetaCyc_GI09_2455_MONOMER or MetaCyc_GI09_4523_MONOMER.
- H(+) + acetoacetyl-CoA(4-) + NADPH <-> (R)-3-hydroxybutanoyl-CoA(4-) + NADP(+) in the intracellular. (R)-3-Hydroxybutanoyl-CoA:NADP+ oxidoreductase (EC 1.1.1.36), encoded by Meso_3375.
- CoA + poly(3-hydroxybutyrate) <-> (R)-3-hydroxybutanoyl-CoA(4-) in the intracellular. R04254 (EC 2.3.1.-), encoded by Meso_1925.
- H2O + crotonoyl-CoA(4-) <-> (R)-3-hydroxybutanoyl-CoA(4-) in the intracellular. (3R)-3-Hydroxybutanoyl-CoA hydro-lyase (EC 1.1.1.36, 4.2.1.55), no gene assigned.
- 2 H(+) + NADH(2-) + succinate(2-) <-> 4-oxobutanoate + H2O + NAD(+) in the intracellular. Succinate-semialdehyde:NAD+ oxidoreductase (EC 1.2.1.16, 1.2.1.24), encoded by Meso_1053 or Meso_1323 or Meso_4451.
- (R)-3-hydroxybutanoate + NAD(+) <-> H(+) + NADH(2-) + acetoacetate in the intracellular. (R)-3-Hydroxybutanoate:NAD+ oxidoreductase (EC 1.1.1.30), encoded by Meso_3335.
- diphosphate(3-) + acetoacetyl-CoA(4-) + AMP <-> CoA + acetoacetate + ATP in the intracellular. Acetoacetate:CoA ligase (AMP-forming) (EC 6.2.1.16), encoded by Meso_0168.
- acetoacetate + acetyl-CoA(4-) <-> (3S)-3-hydroxy-3-methylglutaryl-CoA(5-) in the intracellular. (S)-3-hydroxy-3-methylglutaryl-CoA acetoacetate-lyase (acetyl-CoA-forming) (EC 4.1.3.4), no gene assigned.
- (R)-malate(2-) + NAD(+) <-> NADH(2-) + CO(2) + pyruvate in the intracellular. (R)-Malate:NAD+ oxidoreductase (decarboxylating) (EC 1.1.1.83), encoded by Meso_4538.
- H(+) + 2 pyruvate <-> CO(2) + 2-acetyllactate in the intracellular. pyruvate:pyruvate acetaldehydetransferase (decarboxylating) (EC 2.2.1.6, 4.1.3.18), encoded by Meso_1062 or Meso_1488 or Meso_1489 or Meso_2037 or Meso_3590 or MetaCyc_GI09_1076_MONOMER or MetaCyc_GI09_1512_MONOMER or MetaCyc_GI09_1513_MONOMER or MetaCyc_GI09_2072_MONOMER or MetaCyc_GI09_2972_MONOMER or MetaCyc_GI09_2987_MONOMER or MetaCyc_GI09_3363_MONOMER or MetaCyc_GI09_3652_MONOMER.
- H(+) + CO(2) + reduced ferredoxin + acetyl-CoA(4-) <-> CoA + oxidized ferredoxin + pyruvate in the intracellular. pyruvate:ferredoxin 2-oxidoreductase (CoA-acetylating) (EC 1.2.7.-, 1.2.7.1), encoded by Meso_1626 or Meso_1628 or Meso_1629 or Meso_1630 or Meso_3400 or Meso_4269.
- CoA + pyruvate <-> acetyl-CoA(4-) + formate in the intracellular. Acetyl-CoA:formate C-acetyltransferase (EC 1.97.1.4, 2.3.1.54), encoded by Meso_1626 or Meso_1628 or Meso_1629 or Meso_1630 or Meso_3400 or Meso_4269.
- CoA + acetoacetyl-CoA(4-) <-> 2 acetyl-CoA(4-) in the intracellular. Acetyl-CoA:acetyl-CoA C-acetyltransferase (EC 2.3.1.16, 2.3.1.9), encoded by Meso_0022 or Meso_1523 or Meso_3374 or Meso_3505.
- H(+) + 2-hydroxyglutarate(2-) + acetyl-CoA(4-) <-> acetate + 2-Hydroxyglutaryl-CoA in the intracellular. (E)-Glutaconate CoA-transferase (EC 2.8.3.12), encoded by Meso_2823 or Meso_2824 or Meso_2969.
- 4-oxobutanoate + L-glutamate <-> 4-aminobutanoate + 2-oxoglutarate in the intracellular. 4-aminobutanoate:2-oxoglutarate aminotransferase (EC 2.6.1.19), encoded by MetaCyc_GI09_2454_MONOMER.
- (R)-3-[(R)-3-hydroxybutanoyloxy]butanoate + Poly[(R)-3-hydroxybutanoate]x <-> H2O + poly(3-hydroxybutyrate) in the intracellular. R05118 (EC 3.1.1.75), encoded by Meso_0685.
- succinate(2-) + Ubiquinone <-> Ubiquinol + fumarate(2-) in the intracellular. Succinate:ubiquinone oxidoreductase (EC 1.3.5.1), encoded by Meso_3243 or Meso_3244 or Meso_3245 or Meso_3246.

Genes: Meso_3036, Meso_0023, Meso_0723, Meso_3278, Meso_3279, Meso_3281, Meso_0021, Meso_1524, Meso_3751, Meso_2946, Meso_2948, Meso_3035, Meso_3752, Meso_4101, MetaCyc_GI09_4546_MONOMER, MetaCyc_GI09_488_MONOMER, MetaCyc_GI09_1972_MONOMER, MetaCyc_GI09_3344_MONOMER, MetaCyc_GI09_3703_MONOMER, Meso_0022, Meso_1523, Meso_3374, Meso_3505, Meso_3335, Meso_1053, Meso_1323, Meso_4451, MetaCyc_GI09_1067_MONOMER, MetaCyc_GI09_1345_MONOMER, MetaCyc_GI09_2455_MONOMER, MetaCyc_GI09_4523_MONOMER, Meso_1062, Meso_1488, Meso_1489, Meso_2037, Meso_3590, MetaCyc_GI09_1076_MONOMER, MetaCyc_GI09_1512_MONOMER, MetaCyc_GI09_1513_MONOMER, MetaCyc_GI09_2072_MONOMER, MetaCyc_GI09_2972_MONOMER, MetaCyc_GI09_2987_MONOMER, MetaCyc_GI09_3363_MONOMER, MetaCyc_GI09_3652_MONOMER, Meso_3375, Meso_0168, Meso_1925, Meso_0685, Meso_4538, Meso_2823, Meso_2824, Meso_2969, Meso_1626, Meso_1628, Meso_1629, Meso_1630, Meso_3400, Meso_4269, Meso_3243, Meso_3244, Meso_3245, Meso_3246, MetaCyc_GI09_2454_MONOMER